One subsystem of AGORA2 Megasphaera nov ERR1022370, a genome-scale metabolic model of Megasphaera nov ERR1022370, version 2.01: 19 reactions and 27 genes.
Reactions are grouped by the subsystem they have in other AGORA2 strains.

reaction | equation | compartment | EC | gene rule | PMID
5-Aminopentanoate:lipoate oxidoreductase (cyclizing) | 5-Aminopentanoate + Lipoate <=> dihydrolipoate + H+ + D-proline | cytoplasm | 1.4.1.12, 1.21.4.1 | ERR1022370.contigs.RAST.CDS.436 or ERR1022370.contigs.RAST.CDS.435 or ERR1022370.contigs.RAST.CDS.438 or ERR1022370.contigs.RAST.CDS.434 or ERR1022370.contigs.RAST.CDS.433 or ERR1022370.contigs.RAST.CDS.434 or ERR1022370.contigs.RAST.CDS.433 or ERR1022370.contigs.RAST.CDS.438 | -
5-deoxyadenosine nuclosidase | 5-Deoxyadenosine + H2O => 5-deoxyribose + Adenine | cytoplasm | - | - | -
acetylglutamate kinase | N-acetyl-L-glutamate(2-) + ATP => N-acetyl-L-gamma-glutamyl phosphate(3-) + ADP | cytoplasm | 2.7.2.8 | ERR1022370.contigs.RAST.CDS.2237 | -
acetylornithine transaminase | N(2)-acetyl-L-ornithine + 2-Oxoglutarate <=> 2-acetamido-5-oxopentanoate + L-glutamate | cytoplasm | 2.6.1.11 | ERR1022370.contigs.RAST.CDS.2236 | -
glutamate 5-kinase | ATP + L-glutamate => ADP + L-Glutamate 5-phosphate | cytoplasm | 2.7.2.11 | ERR1022370.contigs.RAST.CDS.1395 | -
Glutamate-5-semialdehyde dehydrogenase, reversible | L-Glutamate 5-phosphate + H+ + NADPH <=> L-Glutamate 5-semialdehyde + NADP+ + phosphate | cytoplasm | 1.2.1.41 | ERR1022370.contigs.RAST.CDS.1394 | -
Adenosylmethionine Decarboxylase | S-Adenosyl-L-methionine + H+ => S-Adenosylmethioninamine + CO2 | cytoplasm | 4.1.1.50 | ERR1022370.contigs.RAST.CDS.1508 | -
allophanate hydrolase | Allophanate + H2O + 3 H+ => 2 CO2 + 2 Ammonium | cytoplasm | 3.5.1.54 | ERR1022370.contigs.RAST.CDS.903 and ERR1022370.contigs.RAST.CDS.902 | -
amidase | 4-Guanidinobutanamide + H2O => 4-Guanidinobutanoate + Ammonium | cytoplasm | 3.5.1.4 | ERR1022370.contigs.RAST.CDS.493 | -
amidase | H2O + 2-Phenylacetamide => Ammonium + phenylacetate | cytoplasm | 3.5.1.4 | ERR1022370.contigs.RAST.CDS.493 | -
amidase | Acetamide + H2O => Acetate + Ammonium | cytoplasm | 3.5.1.4 | ERR1022370.contigs.RAST.CDS.493 | -
amidase | Acrylamide + H2O => acrylate + Ammonium | cytoplasm | 3.5.1.4 | ERR1022370.contigs.RAST.CDS.493 | -
arginine decarboxylase | L-arginine + H+ => agmatinium(2+) + CO2 | cytoplasm | 4.1.1.19 | ERR1022370.contigs.RAST.CDS.376 | -
L-Erythro-4-Hydroxyglutamate:2-Oxoglutarate Aminotransferase | 2-Oxoglutarate + erythro-4-hydroxy-L-glutamate(1-) => 4-hydroxy-2-oxoglutarate(2-) + L-glutamate | cytoplasm | 2.6.1.1 | ERR1022370.contigs.RAST.CDS.1281 or ERR1022370.contigs.RAST.CDS.264 or ERR1022370.contigs.RAST.CDS.1048 or ERR1022370.contigs.RAST.CDS.2193 or ERR1022370.contigs.RAST.CDS.2106 or ERR1022370.contigs.RAST.CDS.1880 or ERR1022370.contigs.RAST.CDS.225 or ERR1022370.contigs.RAST.CDS.1686 or ERR1022370.contigs.RAST.CDS.868 | -
2-dehydro-3-deoxy-phosphogluconate aldolase | 4-hydroxy-2-oxoglutarate(2-) <=> glyoxylate + Pyruvate | cytoplasm | 4.1.2.14 | ERR1022370.contigs.RAST.CDS.2079 and ERR1022370.contigs.RAST.CDS.2079 | -
5-Methylthioadenosine Phosphorylase | 5-Methylthioadenosine + phosphate => 5-Methylthio-5-deoxy-D-ribose 1-phosphate + Adenine | cytoplasm | 2.4.2.28 | ERR1022370.contigs.RAST.CDS.1533 | -
5-Methylthioribose-1-Phosphate Isomerase | 5-Methylthio-5-deoxy-D-ribose 1-phosphate <=> 5-Methylthio-5-deoxy-D-ribulose 1-phosphate | cytoplasm | 5.3.1.23 | ERR1022370.contigs.RAST.CDS.1534 | -
L-ProlineNADP+ 5-oxidoreductase | NADP+ + L-proline <=> 1-Pyrroline-5-carboxylate + 2 H+ + NADPH | cytoplasm | 1.5.1.2 | ERR1022370.contigs.RAST.CDS.266 | -
L-ProlineNAD+ 5-Oxidoreductase | NAD+ + L-proline => 1-Pyrroline-5-carboxylate + 2 H+ + NADH | cytoplasm | 1.5.1.2, 1.5.99.8 | ERR1022370.contigs.RAST.CDS.266 | -

Genes: ERR1022370.contigs.RAST.CDS.436, ERR1022370.contigs.RAST.CDS.435, ERR1022370.contigs.RAST.CDS.438, ERR1022370.contigs.RAST.CDS.434, ERR1022370.contigs.RAST.CDS.433, ERR1022370.contigs.RAST.CDS.2237, ERR1022370.contigs.RAST.CDS.2236, ERR1022370.contigs.RAST.CDS.1508, ERR1022370.contigs.RAST.CDS.903, ERR1022370.contigs.RAST.CDS.902, ERR1022370.contigs.RAST.CDS.493, ERR1022370.contigs.RAST.CDS.376, ERR1022370.contigs.RAST.CDS.2079, ERR1022370.contigs.RAST.CDS.1281, ERR1022370.contigs.RAST.CDS.264, ERR1022370.contigs.RAST.CDS.1048, ERR1022370.contigs.RAST.CDS.2193, ERR1022370.contigs.RAST.CDS.2106, ERR1022370.contigs.RAST.CDS.1880, ERR1022370.contigs.RAST.CDS.225, ERR1022370.contigs.RAST.CDS.1686, ERR1022370.contigs.RAST.CDS.868, ERR1022370.contigs.RAST.CDS.1394, ERR1022370.contigs.RAST.CDS.1395, ERR1022370.contigs.RAST.CDS.1533, ERR1022370.contigs.RAST.CDS.1534, ERR1022370.contigs.RAST.CDS.266

Subsystem: Arginine and proline metabolism